A KEGG organism pathway
Organism: Galeopterus variegatus (Sunda flying lemur) (Eukaryotes > Animals > Mammals > Dermoptera) (part 3 of 3)
Projected from a reference pathway through KEGG orthologs, so not all of it need apply to this organism.

Further reactions
N6-(L-1,3-Dicarboxypropyl)-L-lysine <=> L-Lysine. N6-(L-1,3-Dicarboxypropyl)-L-lysine + NADP+ + H2O <=> L-Lysine + 2-Oxoglutarate + NADPH + H+ (R00716, EC 1.5.1.8). Catalysed by alpha-aminoadipic semialdehyde synthase: AASS.
L-2-Aminoadipate <=> L-2-Aminoadipate 6-semialdehyde. L-2-Aminoadipate 6-semialdehyde + NAD+ + H2O <=> L-2-Aminoadipate + NADH + H+ (R03102, EC 1.2.1.31). Catalysed by aldehyde dehydrogenase family 7 member A1: ALDH7A1.
L-2-Aminoadipate <=> L-2-Aminoadipate 6-semialdehyde. L-2-Aminoadipate 6-semialdehyde + NADP+ + H2O <=> L-2-Aminoadipate + NADPH + H+ (R03103, EC 1.2.1.31). Catalysed by aldehyde dehydrogenase family 7 member A1: ALDH7A1.
Cephalosporin C <=> (7R)-7-(5-Carboxy-5-oxopentanoyl)aminocephalosporinate. Cephalosporin C + H2O + Oxygen <=> (7R)-7-(5-Carboxy-5-oxopentanoyl)aminocephalosporinate + Ammonia + Hydrogen peroxide (R07400, EC 1.4.3.3). Catalysed by D-amino-acid oxidase: DAO (103588169).
S-Adenosyl-L-methionine <=> S-Adenosylmethioninamine. S-Adenosyl-L-methionine + H+ <=> S-Adenosylmethioninamine + CO2 (R00178, EC 4.1.1.50). Catalysed by S-adenosylmethionine decarboxylase: AMD1 (103604633).
L-Arginine <=> Urea + L-Ornithine. L-Arginine + H2O <=> L-Ornithine + Urea (R00551, EC 3.5.3.1). Catalysed by arginase: 103588608, ARG1 (103596468).
L-Arginine <=> L-Citrulline. 2 L-Arginine + 4 Oxygen + 3 NADPH + 3 H+ <=> 2 Nitric oxide + 2 L-Citrulline + 3 NADP+ + 4 H2O (R00557, EC 1.14.13.39). Catalysed by nitric-oxide synthase, brain: NOS1 (103593457); nitric-oxide synthase, inducible: NOS2 (103604568); nitric-oxide synthase, endothelial: NOS3 (103585106).
L-Arginine <=> Agmatine. L-Arginine <=> Agmatine + CO2 (R00566, EC 4.1.1.19). Catalysed by arginine decarboxylase: AZIN2 (103601941).
Propanoyl-CoA <=> (S)-Methylmalonyl-CoA. ATP + Propanoyl-CoA + HCO3- <=> ADP + Orthophosphate + (S)-Methylmalonyl-CoA (R01859, EC 6.4.1.3). Catalysed by propionyl-CoA carboxylase alpha subunit: 103602621; propionyl-CoA carboxylase beta subunit: PCCB (103606113).
Isocitrate <=> 2-Oxoglutarate. Isocitrate + NAD+ <=> 2-Oxoglutarate + CO2 + NADH + H+ (R00709, EC 1.1.1.41). Catalysed by isocitrate dehydrogenase (NAD+): IDH3A (103591951), IDH3G (103602461), IDH3B (103605074).
Isocitrate <=> Oxalosuccinate. Isocitrate + NADP+ <=> Oxalosuccinate + NADPH + H+ (R01899, EC 1.1.1.42). Catalysed by isocitrate dehydrogenase: IDH2 (103582033), IDH1 (103604038).
Oxalosuccinate <=> 2-Oxoglutarate. Oxalosuccinate <=> 2-Oxoglutarate + CO2 (R00268, EC 1.1.1.42). Catalysed by isocitrate dehydrogenase: IDH2, IDH1.
(S)-Malate <=> Fumarate. (S)-Malate <=> Fumarate + H2O (R01082, EC 4.2.1.2). Catalysed by fumarate hydratase, class II: FH (103592505).
D-Glucose 1-phosphate <=> alpha-D-Glucose 6-phosphate (R00959, EC 5.4.2.2). Catalysed by phosphoglucomutase: 103591934; phosphoglucomutase / phosphopentomutase: PGM2 (103601930).
alpha-D-Glucose 6-phosphate <=> beta-D-Glucose 6-phosphate (R02739, EC 5.3.1.9). Catalysed by glucose-6-phosphate isomerase: GPI (103592105).
beta-D-Glucose 6-phosphate <=> D-Glucono-1,5-lactone 6-phosphate. beta-D-Glucose 6-phosphate + NADP+ <=> D-Glucono-1,5-lactone 6-phosphate + NADPH + H+ (R02736, EC 1.1.1.363, 1.1.1.49). Catalysed by glucose-6-phosphate 1-dehydrogenase: G6PD (103604369); hexose-6-phosphate dehydrogenase: H6PD (103586578).
D-Glucono-1,5-lactone 6-phosphate <=> 6-Phospho-D-gluconate. D-Glucono-1,5-lactone 6-phosphate + H2O <=> 6-Phospho-D-gluconate (R02035, EC 3.1.1.31). Catalysed by 6-phosphogluconolactonase: PGLS (103609055); hexose-6-phosphate dehydrogenase: H6PD.
6-Phospho-D-gluconate <=> D-Ribulose 5-phosphate. 6-Phospho-D-gluconate + NADP+ <=> D-Ribulose 5-phosphate + CO2 + NADPH + H+ (R01528, EC 1.1.1.44). Catalysed by 6-phosphogluconate dehydrogenase: PGD (103587368).
6-Phospho-D-gluconate <=> D-Ribulose 5-phosphate. 6-Phospho-D-gluconate + NAD+ <=> D-Ribulose 5-phosphate + CO2 + NADH + H+ (R10221, EC 1.1.1.343). Catalysed by 6-phosphogluconate dehydrogenase: PGD.
beta-D-Glucose 6-phosphate <=> D-Glucono-1,5-lactone 6-phosphate. beta-D-Glucose 6-phosphate + NAD+ <=> D-Glucono-1,5-lactone 6-phosphate + NADH + H+ (R10907, EC 1.1.1.363). Catalysed by glucose-6-phosphate 1-dehydrogenase: G6PD.
alpha-D-Glucose 6-phosphate <=> beta-D-Fructose 6-phosphate (R02740, EC 5.3.1.9). Catalysed by glucose-6-phosphate isomerase: GPI.
alpha-D-Glucose 6-phosphate <=> D-Fructose 6-phosphate (R13199, EC 5.3.1.9). Catalysed by glucose-6-phosphate isomerase: GPI.
D-Glucose 1-phosphate <=> D-Glucose 6-phosphate (R08639, EC 5.4.2.2). Catalysed by phosphoglucomutase: 103591934.
D-Glucose 6-phosphate <=> D-Glucose. ATP + D-Glucose <=> ADP + D-Glucose 6-phosphate (R00299, EC 2.7.1.1, 2.7.1.2). Catalysed by hexokinase: HK3 (103593106), HK1 (103603194), HKDC1 (103603195), HK2 (103606289); glucokinase: GCK (103592964).
D-Glucono-1,5-lactone <=> D-Gluconic acid. D-Glucono-1,5-lactone + H2O <=> D-Gluconic acid (R01519, EC 3.1.1.17). Catalysed by gluconolactonase: RGN (103592335), 103610013, 103610977.
D-Gluconic acid <=> 6-Phospho-D-gluconate. ATP + D-Gluconic acid <=> ADP + 6-Phospho-D-gluconate (R01737, EC 2.7.1.12). Catalysed by gluconokinase: 103581833, IDNK (103587555).
D-Glucose 6-phosphate <=> D-Glucose. D-Glucose 6-phosphate + H2O <=> D-Glucose + Orthophosphate (R00303, EC 3.1.3.9). Catalysed by glucose-6-phosphatase: G6PC1 (103589859), G6PC3 (103591839), G6PC2 (103605361).
D-Glucose 6-phosphate <=> D-Fructose 6-phosphate (R00771, EC 5.3.1.9). Catalysed by glucose-6-phosphate isomerase: GPI.
D-Glucose 6-phosphate <=> 1D-myo-Inositol 3-phosphate (R07324, EC 5.5.1.4). Catalysed by myo-inositol-1-phosphate synthase: ISYNA1 (103606162).
1D-myo-Inositol 3-phosphate <=> myo-Inositol. 1D-myo-Inositol 3-phosphate + H2O <=> myo-Inositol + Orthophosphate (R01187, EC 3.1.3.25). Catalysed by myo-inositol-1(or 4)-monophosphatase: IMPA1 (103596943), IMPA2 (103598175).
Starch <=> D-Glucose 1-phosphate. Starch + Orthophosphate <=> Amylose + D-Glucose 1-phosphate (R02111, EC 2.4.1.1). Catalysed by glycogen phosphorylase: 103589421, 103589424, PYGM (103590610), PYGB (103607363); glycogen debranching enzyme: AGL (103601706).
Starch <=> Maltose + Dextrin. Starch <=> Dextrin + Maltose (R02112, EC 3.2.1.1). Catalysed by alpha-amylase: 103593882, 103593884.
Maltodextrin <=> Maltose. Maltodextrin + H2O <=> Maltose (R11262, EC 3.2.1.1). Catalysed by alpha-amylase: 103593882, 103593884.
alpha,alpha-Trehalose <=> D-Glucose. alpha,alpha-Trehalose + H2O <=> 2 D-Glucose (R00010, EC 3.2.1.28). Catalysed by alpha,alpha-trehalase: 103583275, TREH (103592279).
Succinate <=> Succinyl-CoA. GTP + Succinate + CoA <=> GDP + Orthophosphate + Succinyl-CoA (R00432, EC 6.2.1.4). Catalysed by succinyl-CoA synthetase alpha subunit: SUCLG1 (103606310); succinyl-CoA synthetase beta subunit: SUCLG2 (103588782), SUCLA2 (103602681).
Succinate <=> Succinyl-CoA. ITP + Succinate + CoA <=> IDP + Orthophosphate + Succinyl-CoA (R00727, EC 6.2.1.4). Catalysed by succinyl-CoA synthetase alpha subunit: SUCLG1; succinyl-CoA synthetase beta subunit: SUCLG2, SUCLA2.
Succinate <=> Fumarate. Quinone + Succinate <=> Hydroquinone + Fumarate (R02164, EC 1.3.5.1). Catalysed by succinate dehydrogenase (ubiquinone) flavoprotein subunit: SDHA (103595526); succinate dehydrogenase (ubiquinone) iron-sulfur subunit: SDHB (103598851); succinate dehydrogenase (ubiquinone) membrane anchor subunit: SDHD (103594389).
L-Threonine <=> Glycine. L-Threonine <=> Glycine + Acetaldehyde (R00751, EC 4.1.2.48). Catalysed by threonine aldolase: 103595974.
L-Threonine <=> 2-Oxobutanoate. L-Threonine <=> 2-Oxobutanoate + Ammonia (R00996, EC 4.3.1.19). Catalysed by L-serine/L-threonine ammonia-lyase: SDS, SDSL.
Fe-coproporphyrin III <=> Coproporphyrin III. Fe-coproporphyrin III + 2 H+ <=> Coproporphyrin III + Fe2+ (R11329, EC 4.99.1.9). Catalysed by protoporphyrin/coproporphyrin ferrochelatase: FECH.
Aminofructose 6-phosphate <=> Iminoerythrose 4-phosphate. Aminofructose 6-phosphate + D-Ribose 5-phosphate <=> Iminoerythrose 4-phosphate + Sedoheptulose 7-phosphate (R06590, EC 2.2.1.1). Catalysed by transketolase: TKTL1, TKTL2, TKT.
Cadaverine <=> 5-Aminopentanal. Cadaverine + H2O + Oxygen <=> 5-Aminopentanal + Ammonia + Hydrogen peroxide (R06740, EC 1.4.3.21). Catalysed by primary-amine oxidase: AOC2, 103589858.
AMP <=> ADP. ADP + H2O <=> AMP + Orthophosphate (R00122, EC 3.6.1.5). Catalysed by apyrase: ENTPD1, ENTPD3, ENTPD8, 103609605.
AMP <=> ADP. ATP + AMP <=> 2 ADP (R00127, EC 2.7.4.3). Catalysed by adenylate kinase: AK8 (103581992), 103586170, AK7 (103588356), AK1 (103589004), AK4 (103591503), 103592932, AK2 (103601939); adenylate kinase: 103582572; adenylate/nucleoside-diphosphate kinase: AK9.
AMP <=> IMP. AMP + H2O <=> IMP + Ammonia (R00181, EC 3.5.4.6). Catalysed by AMP deaminase: AMPD2 (103585597), AMPD1 (103589331), AMPD3 (103602305).
IMP <=> 1-(5'-Phosphoribosyl)-5-formamido-4-imidazolecarboxamide. IMP + H2O <=> 1-(5'-Phosphoribosyl)-5-formamido-4-imidazolecarboxamide (R01127, EC 3.5.4.10). Catalysed by phosphoribosylaminoimidazolecarboxamide formyltransferase / IMP cyclohydrolase: ATIC (103595434).
IMP <=> Xanthosine 5'-phosphate. IMP + NAD+ + H2O <=> Xanthosine 5'-phosphate + NADH + H+ (R01130, EC 1.1.1.205). Catalysed by IMP dehydrogenase: IMPDH2 (103584936), IMPDH1 (103606638).
Xanthosine 5'-phosphate <=> Xanthine. Xanthosine 5'-phosphate + Diphosphate <=> Xanthine + 5-Phospho-alpha-D-ribose 1-diphosphate (R02142, EC 2.4.2.8). Catalysed by hypoxanthine phosphoribosyltransferase: HPRT1 (103587539).
Xanthosine 5'-phosphate <=> Xanthosine. Xanthosine 5'-phosphate + H2O <=> Xanthosine + Orthophosphate (R02719, EC 3.1.3.5). Catalysed by 5'-nucleotidase: NT5C1A (103585002), NT5C (103585195), 103594779, 103595832, NT5C2 (103607418); 5'-nucleotidase: NT5E (103596233).
Xanthosine <=> Xanthine. Xanthosine + Orthophosphate <=> Xanthine + alpha-D-Ribose 1-phosphate (R02297, EC 2.4.2.1). Catalysed by purine-nucleoside phosphorylase: 103581971.
AMP <=> ADP. Nucleoside triphosphate + AMP <=> NDP + ADP (R00333, EC 2.7.4.10). Catalysed by nucleoside-triphosphate--adenylate kinase: AK3 (103594899).
L-Asparagine <=> L-Aspartate. L-Asparagine + H2O <=> L-Aspartate + Ammonia (R00485, EC 3.5.1.1). Catalysed by L-asparaginase / beta-aspartyl-peptidase: 103594747.
Sulfate <=> Adenylyl sulfate. ATP + Sulfate <=> Diphosphate + Adenylyl sulfate (R00529, EC 2.7.7.4). Catalysed by 3'-phosphoadenosine 5'-phosphosulfate synthase: PAPSS2 (103592922), PAPSS1 (103593607).
L-Asparagine <=> L-Aspartate. ATP + L-Aspartate + L-Glutamine + H2O <=> AMP + Diphosphate + L-Asparagine + L-Glutamate (R00578, EC 6.3.5.4). Catalysed by asparagine synthase (glutamine-hydrolysing): ASNS (103588240).
N-Acetylornithine <=> L-Ornithine. N-Acetylornithine + H2O <=> Acetate + L-Ornithine (R00669, EC 3.5.1.14). Catalysed by aminoacylase: ACY1 (103600712).
(S)-Lactate <=> Pyruvate. (S)-Lactate + NAD+ <=> Pyruvate + NADH + H+ (R00703, EC 1.1.1.27). Catalysed by L-lactate dehydrogenase: 103586466, LDHAL6B (103588253), LDHB (103597610), LDHA (103604473), 103604478.
Ethanol <=> Acetaldehyde. Ethanol + NADP+ <=> Acetaldehyde + NADPH + H+ (R00746, EC 1.1.1.2). Catalysed by alcohol dehydrogenase (NADP+): AKR1A1 (103592245).
Ethanol <=> Acetaldehyde. Ethanol + NAD+ <=> Acetaldehyde + NADH + H+ (R00754, EC 1.1.1.1). Catalysed by S-(hydroxymethyl)glutathione dehydrogenase / alcohol dehydrogenase: ADH5 (103597176); alcohol dehydrogenase 1/7: 103607140, 103607141, 103607142; alcohol dehydrogenase 6: 103597179.
5-Phosphoribosylamine <=> 5-Phospho-alpha-D-ribose 1-diphosphate. 5-Phosphoribosylamine + Diphosphate + L-Glutamate <=> L-Glutamine + 5-Phospho-alpha-D-ribose 1-diphosphate + H2O (R01072, EC 2.4.2.14). Catalysed by amidophosphoribosyltransferase: PPAT (103606003).
L-Leucine <=> 4-Methyl-2-oxopentanoate. L-Leucine + 2-Oxoglutarate <=> 4-Methyl-2-oxopentanoate + L-Glutamate (R01090, EC 2.6.1.42). Catalysed by branched-chain amino acid aminotransferase: BCAT2, BCAT1.
Butanoyl-CoA <=> Crotonoyl-CoA. Butanoyl-CoA + FAD <=> FADH2 + Crotonoyl-CoA (R01175, EC 1.3.3.6, 1.3.8.1, 1.3.8.7). Catalysed by acyl-CoA oxidase: ACOX1, ACOX3; butyryl-CoA dehydrogenase: ACADS (103587789); acyl-CoA dehydrogenase: ACADM (103589966); short-chain 2-methylacyl-CoA dehydrogenase: ACADSB (103595989).
alpha-D-Glucose <=> beta-D-Glucose (R01602, EC 5.1.3.3). Catalysed by aldose 1-epimerase: GALM (103592537).
beta-D-Glucose <=> beta-D-Glucose 6-phosphate. ATP + beta-D-Glucose <=> ADP + beta-D-Glucose 6-phosphate (R01600, EC 2.7.1.1, 2.7.1.2). Catalysed by hexokinase: HK3, HK1, HKDC1, HK2; glucokinase: GCK.
beta-D-Glucose <=> beta-D-Glucose 6-phosphate. beta-D-Glucose + ADP <=> beta-D-Glucose 6-phosphate + AMP (R09086, EC 2.7.1.147). Catalysed by ADP-dependent glucokinase: ADPGK (103595885).
alpha-D-Glucose <=> alpha-D-Glucose 6-phosphate. ATP + alpha-D-Glucose <=> ADP + alpha-D-Glucose 6-phosphate (R01786, EC 2.7.1.1, 2.7.1.2). Catalysed by hexokinase: HK3, HK1, HKDC1, HK2; glucokinase: GCK.
(S)-3-Hydroxybutanoyl-CoA <=> Acetoacetyl-CoA. (S)-3-Hydroxybutanoyl-CoA + NAD+ <=> Acetoacetyl-CoA + NADH + H+ (R01975, EC 1.1.1.35). Catalysed by 3-hydroxyacyl-CoA dehydrogenase: HADH (103593775); enoyl-CoA hydratase / 3-hydroxyacyl-CoA dehydrogenase / 3,2-trans-enoyl-CoA isomerase: EHHADH (103591460).
2-Hexaprenyl-3-methyl-5-hydroxy-6-methoxy-1,4-benzoquinone <=> Ubiquinone-6. 2-Hexaprenyl-3-methyl-5-hydroxy-6-methoxy-1,4-benzoquinone + S-Adenosyl-L-methionine <=> Ubiquinone-6 + S-Adenosyl-L-homocysteine (R02175, EC 2.1.1.64). Catalysed by polyprenyldihydroxybenzoate methyltransferase / 3-demethylubiquinol 3-O-methyltransferase: COQ3.
Bilirubin <=> Bilirubin beta-diglucuronide. 2 UDP-glucuronate + Bilirubin <=> 2 UDP + Bilirubin beta-diglucuronide (R02389, EC 2.4.1.17). Catalysed by glucuronosyltransferase: UGT1A6 (103590113), UGT2A3 (103598524), 103599869, 103599871, 103599872, 103599873, 103609494, 103609495, 103609500, 103610440.
Bilirubin beta-diglucuronide <=> D-Urobilinogen. Bilirubin beta-diglucuronide + 2 H2O + 3 Reduced acceptor <=> D-Urobilinogen + 2 D-Glucuronate + 3 Acceptor (R04979, EC 3.2.1.31). Catalysed by beta-glucuronidase: 103600698.
Bilirubin <=> Biliverdin. Bilirubin + NAD+ <=> Biliverdin + NADH + H+ (R02391, EC 1.3.1.24). Catalysed by biliverdin reductase: 103582108; biliverdin reductase / flavin reductase: BLVRB (103598605).
Bilirubin <=> Biliverdin. Bilirubin + NADP+ <=> Biliverdin + NADPH + H+ (R02393, EC 1.3.1.24). Catalysed by biliverdin reductase: 103582108; biliverdin reductase / flavin reductase: BLVRB.
Prunasin <=> Mandelonitrile. Prunasin + H2O <=> Mandelonitrile + D-Glucose (R02558, EC 3.2.1.21). Catalysed by beta-glucosidase: 103590554.
Long-chain acyl-CoA <=> Long-chain fatty acid. Long-chain acyl-CoA + H2O <=> Long-chain fatty acid + CoA (R09450, EC 3.1.2.2). Catalysed by acyl-coenzyme A thioesterase 1/2/4: ACOT4 (103599833), 103599897; acyl-coenzyme A thioesterase THEM4: 103607425; acyl-coenzyme A thioesterase 7: ACOT7 (103585899); acyl-coenzyme A thioesterase THEM5: THEM5 (103592422).
Long-chain acyl-CoA <=> Long-chain alcohol. Long-chain acyl-CoA + 2 NADPH + 2 H+ <=> Long-chain alcohol + 2 NADP+ + CoA (R10104, EC 1.2.1.84). Catalysed by alcohol-forming fatty acyl-CoA reductase: FAR2 (103591184), FAR1 (103599496).
Prunasin <=> Amygdalin. Prunasin + D-Glucose <=> Amygdalin + H2O (R02985, EC 3.2.1.21). Catalysed by beta-glucosidase: 103590554.
(S)-3-Hydroxybutanoyl-CoA <=> Crotonoyl-CoA. (S)-3-Hydroxybutanoyl-CoA <=> Crotonoyl-CoA + H2O (R03026, EC 4.2.1.17). Catalysed by enoyl-CoA hydratase: ECHS1 (103606761); enoyl-CoA hydratase / 3-hydroxyacyl-CoA dehydrogenase / 3,2-trans-enoyl-CoA isomerase: EHHADH; enoyl-CoA hydratase / long-chain 3-hydroxyacyl-CoA dehydrogenase: HADHA (103597542).
(S)-2-Methylbutanoyl-CoA <=> 2-Methylbut-2-enoyl-CoA. (S)-2-Methylbutanoyl-CoA + Acceptor <=> 2-Methylbut-2-enoyl-CoA + Reduced acceptor (R03172, EC 1.3.8.1, 1.3.8.5, 1.3.8.7). Catalysed by butyryl-CoA dehydrogenase: ACADS; acyl-CoA dehydrogenase: ACADM; short-chain 2-methylacyl-CoA dehydrogenase: ACADSB.
Links (S)-2-Methylbutanoyl-CoA and CoA. (S)-2-Methylbutanoyl-CoA + Enzyme N6-(dihydrolipoyl)lysine <=> CoA + [Dihydrolipoyllysine-residue (2-methylpropanoyl)transferase] S-(2-methylbutanoyl)dihydrolipoyllysine (R03174, EC 2.3.1.168). Catalysed by 2-oxoisovalerate dehydrogenase E2 component (dihydrolipoyl transacylase): DBT (103596020).
Lathosterol <=> 5alpha-Cholest-8-en-3beta-ol (R03353, EC 5.3.3.5). Catalysed by cholestenol Delta-isomerase: EBP.
Calcidiol <=> Vitamin D3. Calcidiol + [Oxidized NADPH---hemoprotein reductase] + H2O <=> Vitamin D3 + [Reduced NADPH---hemoprotein reductase] + Oxygen (R03611, EC 1.14.14.24). Catalysed by vitamin D 25-hydroxylase: 103603085.
5-Phosphoribosylamine <=> 5'-Phosphoribosylglycinamide. ATP + 5-Phosphoribosylamine + Glycine <=> ADP + Orthophosphate + 5'-Phosphoribosylglycinamide (R04144, EC 6.3.4.13). Catalysed by phosphoribosylamine--glycine ligase / phosphoribosylglycinamide formyltransferase / phosphoribosylformylglycinamidine cyclo-ligase: GART (103586004).
5'-Phosphoribosylglycinamide <=> 5'-Phosphoribosyl-N-formylglycinamide. 10-Formyltetrahydrofolate + 5'-Phosphoribosylglycinamide <=> Tetrahydrofolate + 5'-Phosphoribosyl-N-formylglycinamide (R04325, EC 2.1.2.2). Catalysed by phosphoribosylamine--glycine ligase / phosphoribosylglycinamide formyltransferase / phosphoribosylformylglycinamidine cyclo-ligase: GART.
5'-Phosphoribosyl-N-formylglycinamide <=> 2-(Formamido)-N1-(5'-phosphoribosyl)acetamidine. ATP + 5'-Phosphoribosyl-N-formylglycinamide + L-Glutamine + H2O <=> ADP + Orthophosphate + 2-(Formamido)-N1-(5'-phosphoribosyl)acetamidine + L-Glutamate (R04463, EC 6.3.5.3). Catalysed by phosphoribosylformylglycinamidine synthase: PFAS (103597851).
2-(Formamido)-N1-(5'-phosphoribosyl)acetamidine <=> Aminoimidazole ribotide. ATP + 2-(Formamido)-N1-(5'-phosphoribosyl)acetamidine <=> ADP + Orthophosphate + Aminoimidazole ribotide (R04208, EC 6.3.3.1). Catalysed by phosphoribosylamine--glycine ligase / phosphoribosylglycinamide formyltransferase / phosphoribosylformylglycinamidine cyclo-ligase: GART.
1-(5-Phospho-D-ribosyl)-5-amino-4-imidazolecarboxylate <=> Aminoimidazole ribotide. 1-(5-Phospho-D-ribosyl)-5-amino-4-imidazolecarboxylate <=> Aminoimidazole ribotide + CO2 (R04209, EC 4.1.1.21). Catalysed by phosphoribosylaminoimidazole carboxylase / phosphoribosylaminoimidazole-succinocarboxamide synthase: PAICS (103606004).
1-(5-Phospho-D-ribosyl)-5-amino-4-imidazolecarboxylate <=> 1-(5'-Phosphoribosyl)-5-amino-4-(N-succinocarboxamide)-imidazole. ATP + 1-(5-Phospho-D-ribosyl)-5-amino-4-imidazolecarboxylate + L-Aspartate <=> ADP + Orthophosphate + 1-(5'-Phosphoribosyl)-5-amino-4-(N-succinocarboxamide)-imidazole (R04591, EC 6.3.2.6). Catalysed by phosphoribosylaminoimidazole carboxylase / phosphoribosylaminoimidazole-succinocarboxamide synthase: PAICS.
1-(5'-Phosphoribosyl)-5-amino-4-(N-succinocarboxamide)-imidazole <=> 1-(5'-Phosphoribosyl)-5-amino-4-imidazolecarboxamide. 1-(5'-Phosphoribosyl)-5-amino-4-(N-succinocarboxamide)-imidazole <=> Fumarate + 1-(5'-Phosphoribosyl)-5-amino-4-imidazolecarboxamide (R04559, EC 4.3.2.2). Catalysed by adenylosuccinate lyase: ADSL (103585653).
1-(5'-Phosphoribosyl)-5-amino-4-imidazolecarboxamide <=> 1-(5'-Phosphoribosyl)-5-formamido-4-imidazolecarboxamide. 10-Formyltetrahydrofolate + 1-(5'-Phosphoribosyl)-5-amino-4-imidazolecarboxamide <=> Tetrahydrofolate + 1-(5'-Phosphoribosyl)-5-formamido-4-imidazolecarboxamide (R04560, EC 2.1.2.3). Catalysed by phosphoribosylaminoimidazolecarboxamide formyltransferase / IMP cyclohydrolase: ATIC.
(2S,3S)-3-Hydroxy-2-methylbutanoyl-CoA <=> 2-Methylacetoacetyl-CoA. (2S,3S)-3-Hydroxy-2-methylbutanoyl-CoA + NAD+ <=> 2-Methylacetoacetyl-CoA + NADH + H+ (R04203, EC 1.1.1.178, 1.1.1.35). Catalysed by 3-hydroxyacyl-CoA dehydrogenase: HADH; enoyl-CoA hydratase / 3-hydroxyacyl-CoA dehydrogenase / 3,2-trans-enoyl-CoA isomerase: EHHADH; 3-hydroxyacyl-CoA dehydrogenase / 3-hydroxy-2-methylbutyryl-CoA dehydrogenase: HSD17B10 (103592126).
(2S,3S)-3-Hydroxy-2-methylbutanoyl-CoA <=> 2-Methylbut-2-enoyl-CoA. (2S,3S)-3-Hydroxy-2-methylbutanoyl-CoA <=> 2-Methylbut-2-enoyl-CoA + H2O (R04204, EC 4.2.1.17). Catalysed by enoyl-CoA hydratase: ECHS1; enoyl-CoA hydratase / 3-hydroxyacyl-CoA dehydrogenase / 3,2-trans-enoyl-CoA isomerase: EHHADH; enoyl-CoA hydratase / long-chain 3-hydroxyacyl-CoA dehydrogenase: HADHA.
Lathosterol <=> 7-Dehydrocholesterol. Lathosterol + 2 Ferrocytochrome b5 + Oxygen + 2 H+ <=> 7-Dehydrocholesterol + 2 Ferricytochrome b5 + 2 H2O (R07215, EC 1.14.19.20). Catalysed by Delta7-sterol 5-desaturase: SC5D.
1,7-Dimethylxanthine <=> Caffeine. Caffeine + NADPH + Oxygen + H+ <=> 1,7-Dimethylxanthine + NADP+ + Formaldehyde + H2O (R07939, EC 1.14.14.1). Catalysed by cytochrome P450 family 1 subfamily A2: 103588056.
1,7-Dimethylxanthine <=> 5-Acetylamino-6-formylamino-3-methyluracil (R07940, EC 2.3.1.5). Catalysed by arylamine N-acetyltransferase: 103581914.
1,7-Dimethylxanthine <=> 1,7-Dimethyluric acid. 1,7-Dimethylxanthine + Oxygen + H2O <=> 1,7-Dimethyluric acid + Hydrogen peroxide (R07977, EC 1.17.3.2). Catalysed by xanthine dehydrogenase/oxidase: XDH (103607881).
alpha-D-Glucose <=> alpha-D-Glucose 6-phosphate. alpha-D-Glucose + ADP <=> alpha-D-Glucose 6-phosphate + AMP (R09085, EC 2.7.1.147). Catalysed by ADP-dependent glucokinase: ADPGK.
Very-long-chain (3R)-3-hydroxyacyl-CoA <=> Very-long-chain 3-oxoacyl-CoA. Very-long-chain (3R)-3-hydroxyacyl-CoA + NADP+ <=> Very-long-chain 3-oxoacyl-CoA + NADPH + H+ (R10826, EC 1.1.1.330). Catalysed by 17beta-estradiol 17-dehydrogenase / very-long-chain 3-oxoacyl-CoA reductase: HSD17B12 (103602946).
Very-long-chain (3R)-3-hydroxyacyl-CoA <=> Very-long-chain trans-2,3-dehydroacyl-CoA. Very-long-chain (3R)-3-hydroxyacyl-CoA <=> Very-long-chain trans-2,3-dehydroacyl-CoA + H2O (R10827, EC 4.2.1.134). Catalysed by very-long-chain (3R)-3-hydroxyacyl-CoA dehydratase: HACD2 (103588669), HACD3 (103592585), HACD1 (103600194), HACD4 (103608245).
Very-long-chain trans-2,3-dehydroacyl-CoA <=> Very-long-chain acyl-CoA. Very-long-chain acyl-CoA + NADP+ <=> Very-long-chain trans-2,3-dehydroacyl-CoA + NADPH + H+ (R10828, EC 1.3.1.93). Catalysed by very-long-chain enoyl-CoA reductase: TECR (103585157).
UDP-glucose <=> D-Glucose 1-phosphate. UDP-glucose + H2O <=> UMP + D-Glucose 1-phosphate (R00287, EC 3.6.1.9). Catalysed by ectonucleotide pyrophosphatase/phosphodiesterase family member 1/3: ENPP3 (103596471), ENPP1 (103602557).
UDP-glucose <=> D-Glucose 1-phosphate. UTP + D-Glucose 1-phosphate <=> Diphosphate + UDP-glucose (R00289, EC 2.7.7.9). Catalysed by UTP--glucose-1-phosphate uridylyltransferase: UGP2 (103610180).
UDP-glucose <=> Amylose. UDP-glucose + Amylose <=> UDP + Amylose (R00292, EC 2.4.1.11). Catalysed by glycogen synthase: GYS1 (103587763), GYS2 (103597614); glycogenin: GYG2 (103586877), GYG1 (103600056).
D-Fructose <=> D-Fructose 6-phosphate. ATP + D-Fructose <=> ADP + D-Fructose 6-phosphate (R00760, EC 2.7.1.1). Catalysed by hexokinase: HK3, HK1, HKDC1, HK2.
Sucrose <=> D-Fructose. Sucrose + H2O <=> D-Fructose + D-Glucose (R00801, EC 3.2.1.10, 3.2.1.20, 3.2.1.48). Catalysed by alpha-glucosidase: 103588492; sucrase-isomaltase: SI (103597531); maltase-glucoamylase: MGAM (103598901), 103598903; lysosomal alpha-glucosidase: GAA (103595227); neutral alpha-glucosidase C: 103600906, 103603235.
(S)-3-Methyl-2-oxopentanoic acid + Enzyme N6-(lipoyl)lysine <=> [Dihydrolipoyllysine-residue (2-methylpropanoyl)transferase] S-(2-methylbutanoyl)dihydrolipoyllysine + CO2 (R04225, EC 1.2.4.4). Catalysed by 2-oxoisovalerate dehydrogenase E1 component subunit alpha: BCKDHA (103599181); 2-oxoisovalerate dehydrogenase E1 component subunit beta: BCKDHB (103599849).
Episterol + 2 Ferrocytochrome b5 + Oxygen + 2 H+ <=> 5,7,24(28)-Ergostatrienol + 2 Ferricytochrome b5 + 2 H2O (R07505). Catalysed by Delta7-sterol 5-desaturase: SC5D.
Enzyme N6-(dihydrolipoyl)lysine + NAD+ <=> Enzyme N6-(lipoyl)lysine + NADH + H+ (R07618, EC 1.8.1.4). Catalysed by dihydrolipoyl dehydrogenase: DLD.

Other genes on the map
PDHX (103589776): dihydrolipoamide dehydrogenase-binding protein of pyruvate dehydrogenase complex [K13997]
BPNT2 (103604050): inositol monophosphatase 3 [K15759; EC 3.1.3.7]

Name of this pathway: Biosynthesis of secondary metabolites - Galeopterus variegatus (Sunda flying lemur)
KEGG pathway gvr01110

Modules complete in this genome
C10-C20 isoprenoid biosynthesis, non-plant eukaryotes (M00367)
C5 isoprenoid biosynthesis, mevalonate pathway (M00095)
Heme biosynthesis, animals and fungi, glycine => heme (M00868)
